Peptidoglycan biosynthesis in Enterococcus faecalis V583
Subsystem of No description (dengxiao01/model_contorl), a genome-scale metabolic model of Enterococcus faecalis V583. It holds 3 reactions and 3 genes.
The model file names no subsystems; reactions are grouped by the subsystem or pathway that their identifiers have in BiGG, VMH, KEGG or MetaCyc, so a group may be only a fragment of its pathway.

- di-trans,octa-cis-undecaprenyl diphosphate + H2O <=> H(+) + di-trans,octa-cis-undecaprenyl phosphate + phosphate in the generic compartment 1. mnxr109723 (EC 3.6.1.27), encoded by uppP;bacA;upk;EF_2439.
- L-lysine + ATP + UDP-N-acetyl-alpha-D-muramoyl-L-alanyl-D-glutamate <=> UDP-N-acetyl-alpha-D-muramoyl-L-alanyl-gamma-D-glutamyl-L-lysine + H(+) + ADP + phosphate in the generic compartment 1. mnxr146633 (EC 6.3.2.7), encoded by murE;EF_0668.
- UDP + H(+) + beta-D-GlcNAc-(1->4)-Mur2Ac(oyl-L-Ala-gamma-D-Glu-L-Lys-D-Ala-D-Ala)-di-trans,octa-cis-undecaprenyl diphosphate <=> UDP-N-acetyl-alpha-D-glucosamine + Mur2Ac(oyl-L-Ala-gamma-D-Glu-L-Lys-D-Ala-D-Ala)-di-trans,octa-cis-undecaprenyl diphosphate in the generic compartment 1. mnxr146661 (EC 2.4.1.227), encoded by murG;EF_0994.